Path2Models BMID000000142309: Reactions with no subsystem
Organism: Helicobacter cinaedi ATCC BAA-847
18 reactions and 33 genes.

1. succinate:acceptor oxidoreductase, EC 1.3.99.1
   AH2 + fumarate(2-) <=> succinate(2-) + an oxidized electron acceptor  (intracellular)
   Genes: HCBAA847_2105 or HCBAA847_2106 or HCBAA847_2107

2. O3-acetyl-L-serine:thiosulfate 2-amino-2-carboxyethyltransferase (reducing, L-cysteine-forming), EC 2.5.1.47, 2.5.1.49, 4.2.99.8
   H(+) + thioredoxin + trioxidosulfanidosulfate(1-) + O-acetyl-L-serine zwitterion <=> thioredoxin disulfide + acetate + L-cysteine zwitterion + HSO(3)(-)  (intracellular)
   Genes: HCBAA847_0384 or HCBAA847_0790 or HCBAA847_0268

3. citrate oxaloacetate-lyase (forming acetate from the pro-S carboxymethyl group of citrate), EC 4.1.3.6
   citrate <=> acetate + oxaloacetate  (intracellular)
   Genes: HCBAA847_0483

4. methanol:hydrogen-peroxide oxidoreductase, EC 1.11.1.21, 1.11.1.6, 1.11.1.7
   2 H2O + formaldehyde <=> methanol + hydrogen peroxide  (intracellular)
   Genes: HCBAA847_0215 or HCBAA847_0874

5. Cystathionine L-homocysteine-lyase (deaminating), EC 4.4.1.8
   H2O + cystathionine <=> homocysteine zwitterion + NH4(+) + pyruvate  (intracellular)
   Genes: HCBAA847_0795

6. 2-Acetolactate pyruvate-lyase (carboxylating), EC 2.2.1.6
   pyruvate + 2-Hydroxyethyl-ThPP <=> H(+) + 2-acetyllactate + Thiamine diphosphate  (intracellular)
   Genes: HCBAA847_1963 or HCBAA847_1964

7. pyruvate:NAD+ 2-oxidoreductase (CoA-acetylating), EC 1.2.1.-, 1.2.1.51, 1.2.4.1, 1.8.1.4, 2.3.1.12
   CoA + pyruvate + NAD(+) <=> NADH(2-) + CO(2) + acetyl-CoA(4-)  (intracellular)
   Genes: HCBAA847_0403 or HCBAA847_0404 or HCBAA847_0405 or HCBAA847_0406

8. Acetyl-CoA:carbon-dioxide ligase (ADP-forming), EC 6.4.1.2
   acetyl-CoA(4-) + Carboxybiotin-carboxyl-carrier protein <=> malonyl-CoA(5-) + Holo-[carboxylase]  (intracellular)
   Genes: HCBAA847_0455 or HCBAA847_1762 or HCBAA847_1763 or HCBAA847_2259

9. biotin-carboxyl-carrier-protein:carbon-dioxide ligase (ADP-forming), EC 6.3.4.14
   ATP + bicarbonate + Holo-[carboxylase] <=> Carboxybiotin-carboxyl-carrier protein + ADP + phosphate  (intracellular)
   Genes: HCBAA847_1762 or HCBAA847_0455 or HCBAA847_1763 or HCBAA847_2259

10. 2-Oxoglutarate dehydrogenase complex, EC 1.2.1.52, 1.2.4.2, 1.8.1.4, 2.3.1.61
   CoA + 2-oxoglutarate + NAD(+) <=> NADH(2-) + CO(2) + succinyl-CoA(5-)  (intracellular)
   Genes: HCBAA847_1812 or HCBAA847_1813 or HCBAA847_1814 or HCBAA847_1815

11. 2-oxoglutarate:[dihydrolipoyllysine-residue succinyltransferase]-lipoyllysine 2-oxidoreductase (decarboxylating, acceptor-succinylating), EC 1.2.4.2
   2 H(+) + 2-oxoglutarate + Enzyme N6-(lipoyl)lysine <=> CO(2) + [Dihydrolipoyllysine-residue succinyltransferase] S-succinyldihydrolipoyllysine  (intracellular)
   Genes: HCBAA847_1812 or HCBAA847_1813 or HCBAA847_1814 or HCBAA847_1815

12. R09094
   H(+) + formate <=> CO(2) + H2  (intracellular)
   Genes: HCBAA847_0623 or HCBAA847_0624 or HCBAA847_0625 or HCBAA847_0626

13. RXN-13158.c, EC 1.1.1.85
   NAD(+) + (2R,3S)-3-isopropylmalate(2-) <=> NADH(2-) + CO(2) + 4-methyl-2-oxopentanoate  (intracellular)
   Genes: HCBAA847_2347

14. citrate hydroxymutase, EC 4.2.1.3
   isocitrate(3-) <=> citrate  (intracellular)
   Genes: HCBAA847_1087

15. 3-isopropylmalate dehydratase, EC 4.2.1.33
   (2S)-2-isopropylmalate(2-) <=> (2R,3S)-3-isopropylmalate(2-)  (intracellular)
   Genes: HCBAA847_2345 or HCBAA847_2346

16. BIOMASS_REACTION
   glycine + L-tyrosine zwitterion + L-aspartate(1-) + L-lysinium(1+) + L-threonine zwitterion + L-isoleucine zwitterion + L-leucine zwitterion + L-valine zwitterion + L-argininium(1+) + L-asparagine zwitterion + glutamate(1-) + L-glutamine zwitterion + L-proline + L-histidine zwitterion + L-alanine zwitterion + L-serine + L-cysteine zwitterion + L-methionine zwitterion + L-phenylalanine + L-tryptophan zwitterion + AMP + GMP(3-) + CMP + UMP(2-) + dAMP + dGMP(2-) + dCMP(2-) + dTMP + glycogen + ATP => ADP + phosphate + biomass  (biomass)

17. R07465
   2-iminoacetate + C15815 + L-tyrosine zwitterion <=> 4-methyl-5-(2-phosphonatooxyethyl)thiazole(2-)  (intracellular)
   Genes: HCBAA847_1012

18. R07464
   4-methyl-5-(2-phosphonatooxyethyl)thiazole(2-) <=> C15815 + 1-deoxy-D-xylulose 5-phosphate(2-) + L-tyrosine zwitterion  (intracellular)
   Genes: HCBAA847_1012